A KEGG organism pathway
Organism: Hymenobacter monticola (Prokaryotes > Bacteria > Bacteroidota > Hymenobacter)
The steps and any description are KEGG's general ones. This genome's genes are matched to them by orthology.

Reactions:
Catechol => 2-Hydroxymuconate semialdehyde. Catechol + Oxygen <=> 2-Hydroxymuconate semialdehyde (R00816, EC 1.13.11.2). Catalysed by catechol 2,3-dioxygenase: MTP16_16580.
2-Hydroxymuconate semialdehyde => 2-Hydroxymuconate. 2-Hydroxymuconate semialdehyde + NAD+ + H2O <=> 2-Hydroxymuconate + NADH + H+ (R02762, EC 1.2.1.85). Catalysed by aminomuconate-semialdehyde/2-hydroxymuconate-6-semialdehyde dehydrogenase: MTP16_05670.
4-Methylcatechol => 2-Hydroxy-5-methyl-cis,cis-muconic semialdehyde. 4-Methylcatechol + Oxygen <=> 2-Hydroxy-5-methyl-cis,cis-muconic semialdehyde (R05295, EC 1.13.11.2). Catalysed by catechol 2,3-dioxygenase: MTP16_16580.
2-Hydroxy-5-methyl-cis,cis-muconic semialdehyde => 2-Hydroxy-5-methyl-cis,cis-muconate. 2-Hydroxy-5-methyl-cis,cis-muconic semialdehyde + NAD+ + H2O <=> 2-Hydroxy-5-methyl-cis,cis-muconate + NADH + H+ (R05353, EC 1.2.1.85). Catalysed by aminomuconate-semialdehyde/2-hydroxymuconate-6-semialdehyde dehydrogenase: MTP16_05670.
2-Oxo-2,3-dihydrofuran-5-acetate => 3-Oxoadipate. 2-Oxo-2,3-dihydrofuran-5-acetate + H2O <=> 3-Oxoadipate (R02991, EC 3.1.1.24). Catalysed by 3-oxoadipate enol-lactonase: pcaD (MTP16_23735).
3,4-Dihydroxybenzoate => 3-Carboxy-cis,cis-muconate. 3,4-Dihydroxybenzoate + Oxygen <=> 3-Carboxy-cis,cis-muconate (R01631, EC 1.13.11.3). Catalysed by protocatechuate 3,4-dioxygenase, alpha subunit: pcaG (MTP16_23725); protocatechuate 3,4-dioxygenase, beta subunit: pcaH (MTP16_23720).
3-Carboxy-cis,cis-muconate => 2-Carboxy-2,5-dihydro-5-oxofuran-2-acetate. 2-Carboxy-2,5-dihydro-5-oxofuran-2-acetate <=> 3-Carboxy-cis,cis-muconate (R03307, EC 5.5.1.2). Catalysed by 3-carboxy-cis,cis-muconate cycloisomerase: pcaB (MTP16_23730).
2-Carboxy-2,5-dihydro-5-oxofuran-2-acetate => 2-Oxo-2,3-dihydrofuran-5-acetate. 2-Carboxy-2,5-dihydro-5-oxofuran-2-acetate <=> 2-Oxo-2,3-dihydrofuran-5-acetate + CO2 (R03470, EC 4.1.1.44). Catalysed by 4-carboxymuconolactone decarboxylase: pcaC (MTP16_23740).
4-Hydroxybenzoate => 3,4-Dihydroxybenzoate. 4-Hydroxybenzoate + Oxygen + NADPH + H+ <=> 3,4-Dihydroxybenzoate + NADP+ + H2O (R01298, EC 1.14.13.2). Catalysed by p-hydroxybenzoate 3-monooxygenase: MTP16_23745.
2,3-Dihydroxytoluene => 2-Hydroxy-6-keto-2,4-heptadienoate. 2,3-Dihydroxytoluene + Oxygen <=> 2-Hydroxy-6-keto-2,4-heptadienoate (R04089, EC 1.13.11.2). Catalysed by catechol 2,3-dioxygenase: MTP16_16580.
epsilon-Caprolactone => 6-Hydroxyhexanoic acid. epsilon-Caprolactone + H2O <=> 6-Hydroxyhexanoic acid (R03751, EC 3.1.1.17). Catalysed by gluconolactonase: MTP16_07770.
3-Vinylcatechol => 2-Hydroxy-6-oxoocta-2,4,7-trienoate. 3-Vinylcatechol + Oxygen <=> 2-Hydroxy-6-oxoocta-2,4,7-trienoate (R05404, EC 1.13.11.2). Catalysed by catechol 2,3-dioxygenase: MTP16_16580.

Name of this pathway: Degradation of aromatic compounds - Hymenobacter monticola
KEGG pathway hmt01220
Class: Pathway map

Microorganisms are known to be capable of degrading diverse chemical substances including man-made chemicals in the environment that are mostly aromatic compounds. This diagram illustrates combination patterns of reaction modules for biodegradation of aromatic compounds, consisting of three main types of ring dihydroxylation modules, followed by meta- or ortho-cleavage modules, together with an optional preprocessing module for converting methyl group to carboxyl group on the aromatic ring.
